One subsystem of Fischerella-sp-NIES-3754 (paromita98/RECONSTRUCTION-OF-GENOME-SCALE-METABOLIC-MODEL), a genome-scale metabolic model of an organism or community that the file does not name: 39 reactions and 14 genes.

- 2-Phospho-D-glycerate ⇌ H2O + Phosphoenolpyruvate in the cytosol. 2-phospho-D-glycerate hydro-lyase (phosphoenolpyruvate-forming) (EC 4.2.1.11), encoded by NZ_AP017305_1_2260896_2262164.
- H+ + ADP + Phosphoenolpyruvate → Pyruvate + ATP in the cytosol. ATP:pyruvate 2-O-phosphotransferase (EC 2.7.1.40), encoded by NZ_AP017305_1_3934811_3933078.
- H2O + Pyruvate + ATP → Phosphate + 3 H+ + AMP + Phosphoenolpyruvate in the cytosol. ATP:pyruvate,water phosphotransferase (EC 2.7.9.2), encoded by NZ_AP017305_1_2293178_2290779 or NZ_AP017305_1_4286775_4289135.
- H+ + Phosphoenolpyruvate + GDP → Pyruvate + GTP in the cytosol. GTP:pyruvate 2-O-phosphotransferase (EC 2.7.1.40), encoded by NZ_AP017305_1_3934811_3933078.
- H+ + Phosphoenolpyruvate + CDP → Pyruvate + CTP in the cytosol. CTP:pyruvate 2-O-phosphotransferase (EC 2.7.1.40), encoded by NZ_AP017305_1_3934811_3933078.
- CTP + D-fructose-6-phosphate → H+ + CDP + D-fructose-1,6-bisphosphate in the cytosol. CTP:D-fructose-6-phosphate 1-phosphotransferase (EC 2.7.1.11), encoded by NZ_AP017305_1_104814_105872 or NZ_AP017305_1_3705435_3704362.
- H2O + D-fructose-1,6-bisphosphate → Phosphate + D-fructose-6-phosphate in the cytosol. D-Fructose-1,6-bisphosphate 1-phosphohydrolase (EC 3.1.3.11), encoded by NZ_AP017305_1_1195966_1194950 or NZ_AP017305_1_263090_264124.
- ATP + D-fructose-6-phosphate → H+ + ADP + D-fructose-1,6-bisphosphate in the cytosol. ATP:D-fructose-6-phosphate 1-phosphotransferase (EC 2.7.1.11), encoded by NZ_AP017305_1_104814_105872 or NZ_AP017305_1_3705435_3704362.
- D-fructose-1,6-bisphosphate ⇌ Glycerone-phosphate + Glyceraldehyde3-phosphate in the cytosol. D-fructose-1,6-bisphosphate D-glyceraldehyde-3-phosphate-lyase (glycerone-phosphate-forming) (EC 4.1.2.13, 4.1.2.7), encoded by NZ_AP017305_1_3474520_3475569.
- Glyceraldehyde3-phosphate ⇌ Glycerone-phosphate in the cytosol. D-glyceraldehyde-3-phosphate aldose-ketose-isomerase (EC 5.3.1.1), encoded by NZ_AP017305_1_2296793_2297515.
- Sedoheptulose 1,7-bisphosphate ⇌ Glycerone-phosphate + D-Erythrose4-phosphate in the cytosol. Sedoheptulose 1,7-bisphosphate D-glyceraldehyde-3-phosphate-lyase (EC 4.1.2.13, 4.1.2.7), encoded by NZ_AP017305_1_3474520_3475569.
- D-fructose-1-phosphate ⇌ Glycerone-phosphate + D-Glyceraldehyde in the cytosol. D-Fructose 1-phosphate D-glyceraldehyde-3-phosphate-lyase (EC 4.1.2.13, 4.1.2.7), encoded by NZ_AP017305_1_3474520_3475569.
- 1,6-di-O-phosphonato-beta-D-fructofuranose ⇌ Glycerone-phosphate + Glyceraldehyde3-phosphate in the cytosol. beta-D-fructose-1,6-bisphosphate D-glyceraldehyde-3-phosphate-lyase (glycerone-phosphate-forming) (EC 4.1.2.13, 4.1.2.7), encoded by NZ_AP017305_1_3474520_3475569.
- Phosphate + NAD + Glyceraldehyde3-phosphate ⇌ H+ + NADH + 1,3-Bisphospho-D-glycerate in the cytosol. D-Glyceraldehyde-3-phosphate:NAD+ oxidoreductase(phosphorylating) (EC 1.2.1.12), encoded by NZ_AP017305_1_2259329_2258310 or NZ_AP017305_1_4234134_4235123.
- 3-Phosphoglycerate + ATP ⇌ ADP + 1,3-Bisphospho-D-glycerate in the cytosol. ATP:3-phospho-D-glycerate 1-phosphotransferase (EC 2.7.2.3), encoded by NZ_AP017305_1_3258890_3260086.
- UTP + D-fructose-6-phosphate → H+ + UDP + D-fructose-1,6-bisphosphate in the cytosol. UTP:D-fructose-6-phosphate 1-phosphotransferase (EC 2.7.1.11), encoded by NZ_AP017305_1_104814_105872 or NZ_AP017305_1_3705435_3704362.
- ITP + D-fructose-6-phosphate → H+ + IDP + D-fructose-1,6-bisphosphate in the cytosol. ITP:D-fructose-6-phosphate 1-phosphotransferase (EC 2.7.1.11), encoded by NZ_AP017305_1_104814_105872 or NZ_AP017305_1_3705435_3704362.
- H+ + Phosphoenolpyruvate + IDP → Pyruvate + ITP in the cytosol. ITP:pyruvate 2-O-phosphotransferase (EC 2.7.1.40), encoded by NZ_AP017305_1_3934811_3933078.
- ITP + Sedoheptulose7-phosphate → H+ + IDP + Sedoheptulose 1,7-bisphosphate in the cytosol. ITP:Sedoheptulose 7-phosphate 1-phosphotransferase (EC 2.7.1.11), encoded by NZ_AP017305_1_104814_105872 or NZ_AP017305_1_3705435_3704362.
- ITP + D-Tagatose 6-phosphate → H+ + IDP + D-Tagatose 1,6-biphosphate in the cytosol. ITP:D-Tagatose 6-phosphate 1-phosphotransferase (EC 2.7.1.11), encoded by NZ_AP017305_1_104814_105872 or NZ_AP017305_1_3705435_3704362.
- ITP + 6-O-phosphonato-beta-D-fructofuranose → H+ + IDP + 1,6-di-O-phosphonato-beta-D-fructofuranose in the cytosol. ITP:D-fructose-6-phosphate 1-phosphotransferase (EC 2.7.1.11), encoded by NZ_AP017305_1_104814_105872 or NZ_AP017305_1_3705435_3704362.
- H2O + 1,6-di-O-phosphonato-beta-D-fructofuranose → Phosphate + 6-O-phosphonato-beta-D-fructofuranose in the cytosol. beta-D-Fructose 1,6-bisphosphate 1-phosphohydrolase (EC 3.1.3.11), encoded by NZ_AP017305_1_1195966_1194950 or NZ_AP017305_1_263090_264124.
- CTP + 6-O-phosphonato-beta-D-fructofuranose → H+ + CDP + 1,6-di-O-phosphonato-beta-D-fructofuranose in the cytosol. CTP:D-fructose-6-phosphate 1-phosphotransferase (EC 2.7.1.11), encoded by NZ_AP017305_1_104814_105872 or NZ_AP017305_1_3705435_3704362.
- H2O + 1,6-di-O-phosphonato-beta-D-fructofuranose → Phosphate + D-fructose-6-phosphate in the cytosol. Fructose-bisphosphatase (EC 3.1.3.11), encoded by NZ_AP017305_1_1195966_1194950 or NZ_AP017305_1_263090_264124.
- UTP + 6-O-phosphonato-beta-D-fructofuranose → H+ + UDP + 1,6-di-O-phosphonato-beta-D-fructofuranose in the cytosol. UTP:D-fructose-6-phosphate 1-phosphotransferase (EC 2.7.1.11), encoded by NZ_AP017305_1_104814_105872 or NZ_AP017305_1_3705435_3704362.
- ATP + 6-O-phosphonato-beta-D-fructofuranose → H+ + ADP + 1,6-di-O-phosphonato-beta-D-fructofuranose in the cytosol. ATP:D-fructose-6-phosphate 1-phosphotransferase (EC 2.7.1.11), encoded by NZ_AP017305_1_104814_105872 or NZ_AP017305_1_3705435_3704362.
- CTP + Sedoheptulose7-phosphate → H+ + CDP + Sedoheptulose 1,7-bisphosphate in the cytosol. CTP:Sedoheptulose 7-phosphate 1-phosphotransferase (EC 2.7.1.11), encoded by NZ_AP017305_1_104814_105872 or NZ_AP017305_1_3705435_3704362.
- CTP + D-Tagatose 6-phosphate → H+ + CDP + D-Tagatose 1,6-biphosphate in the cytosol. CTP:D-Tagatose 6-phosphate 1-phosphotransferase (EC 2.7.1.11), encoded by NZ_AP017305_1_104814_105872 or NZ_AP017305_1_3705435_3704362.
- H+ + UDP + Phosphoenolpyruvate → Pyruvate + UTP in the cytosol. UTP:pyruvate 2-O-phosphotransferase (EC 2.7.1.40), encoded by NZ_AP017305_1_3934811_3933078.
- UTP + Sedoheptulose7-phosphate → H+ + UDP + Sedoheptulose 1,7-bisphosphate in the cytosol. UTP:Sedoheptulose 7-phosphate 1-phosphotransferase (EC 2.7.1.11), encoded by NZ_AP017305_1_104814_105872 or NZ_AP017305_1_3705435_3704362.
- UTP + D-Tagatose 6-phosphate → H+ + UDP + D-Tagatose 1,6-biphosphate in the cytosol. UTP:D-Tagatose 6-phosphate 1-phosphotransferase (EC 2.7.1.11), encoded by NZ_AP017305_1_104814_105872 or NZ_AP017305_1_3705435_3704362.
- H+ + Phosphoenolpyruvate + dADP → Pyruvate + dATP in the cytosol. dATP:pyruvate 2-O-phosphotransferase (EC 2.7.1.40), encoded by NZ_AP017305_1_3934811_3933078.
- H+ + Phosphoenolpyruvate + dGDP → Pyruvate + dGTP in the cytosol. dGTP:pyruvate 2-O-phosphotransferase (EC 2.7.1.40), encoded by NZ_AP017305_1_3934811_3933078.
- H+ + Phosphoenolpyruvate + NDP → Pyruvate + NTP in the cytosol. NTP:pyruvate O2-phosphotransferase (EC 2.7.1.40), encoded by NZ_AP017305_1_3934811_3933078.
- H2O + DPG → Phosphate + 2 H+ + 3-Phosphoglycerate in the cytosol. 2,3-bisphospho-D-glycerate 2-phosphohydrolase (EC 5.4.2.11, 3.1.3.13), no gene assigned.
- 2-Phospho-D-glycerate ⇌ 3-Phosphoglycerate in the cytosol. 2-Phospho-D-glycerate 2,3-phosphomutase (EC 5.4.2.12), encoded by NZ_AP017305_1_5186995_5185463.
- ATP + Sedoheptulose7-phosphate → H+ + ADP + Sedoheptulose 1,7-bisphosphate in the cytosol. ATP:Sedoheptulose 7-phosphate 1-phosphotransferase (EC 2.7.1.11), encoded by NZ_AP017305_1_104814_105872 or NZ_AP017305_1_3705435_3704362.
- ATP + D-Tagatose 6-phosphate → H+ + ADP + D-Tagatose 1,6-biphosphate in the cytosol. ATP:D-tagatose-6-phosphate 1-phosphotransferase (EC 2.7.1.11), encoded by NZ_AP017305_1_104814_105872 or NZ_AP017305_1_3705435_3704362.
- 3-Phospho-D-erythronate ⇌ H2O + Phosphoenol-4-deoxy-3-tetrulosonate in the cytosol. 3-Phospho-D-erythronate hydro-lyase (EC 4.2.1.11), encoded by NZ_AP017305_1_2260896_2262164.

Subsystem: glycolysis II (from fructose 6-phosphate)